One subsystem of Path2Models BMID000000141180, a genome-scale metabolic model of Spirochaeta coccoides (strain ATCC BAA-1237 / DSM 17374 / SPN1): 5 reactions and 2 genes.
The model assigns no subsystems; reactions are grouped by the KEGG pathway of their KEGG reaction, so a group may be only a fragment of its pathway. Arrows are two-way because the pipeline did not curate directions.

- H(+) + NADH(2-) + trans-3-Chloroallyl aldehyde <=> 3-chloroprop-2-en-1-ol + NAD(+) in the intracellular. trans-3-Chloro-2-propene-1-ol:NAD+ oxidoreductase (EC 1.1.1.1), encoded by Spico_0344. KEGG R05233.
- H(+) + NADH(2-) + cis-3-Chloroallyl aldehyde <=> cis-3-chloroprop-2-en-1-ol + NAD(+) in the intracellular. cis-3-chloro-2-propene-1-ol:NAD+ oxidoreductase (EC 1.1.1.1), encoded by Spico_0344. KEGG R05234.
- 2 H(+) + NADH(2-) + chloroacetate <=> chloroacetaldehyde + H2O + NAD(+) in the intracellular. Chloroacetaldehyde:NAD+ oxidoreductase (EC 1.2.1.-, 1.2.1.3), encoded by Spico_0892. KEGG R05286.
- H2O + trans-3-Chloroallyl aldehyde <=> 2 H(+) + 3-chloroacrylate in the intracellular. R05237 (EC 1.2.1.3), encoded by Spico_0892. KEGG R05237.
- H2O + cis-3-Chloroallyl aldehyde <=> 2 H(+) + cis-3-Chloroacrylic acid in the intracellular. R05238 (EC 1.2.1.3), encoded by Spico_0892. KEGG R05238.

Subsystem: Chloroalkane and chloroalkene degradation